Path2Models BMID000000141062: Lysine degradation
Organism: Klebsiella pneumoniae subsp. pneumoniae (strain HS11286)
7 reactions and 12 genes.
The model assigns no subsystems; reactions are grouped by the KEGG pathway of their KEGG reaction, so a group may be only a fragment of its pathway. Arrows are two-way because the pipeline did not curate directions.

1. (S)-3-Hydroxybutanoyl-CoA:NAD+ oxidoreductase (MNXR2899_i), EC 1.1.1.157, 1.1.1.211, 1.1.1.35
   H(+) + NADH(2-) + acetoacetyl-CoA(4-) <-> (S)-3-hydroxybutanoyl-CoA(4-) + NAD(+)  (intracellular)
   Genes: KPHS_01860 or KPHS_37920 or KPHS_23760 or KPHS_30350

2. (S)-3-Hydroxybutanoyl-CoA hydro-lyase (MNXR1863_i), EC 4.2.1.-, 4.2.1.116, 4.2.1.17, 4.2.1.55
   H2O + crotonoyl-CoA(4-) <-> (S)-3-hydroxybutanoyl-CoA(4-)  (intracellular)
   Genes: KPHS_01860 or KPHS_23740 or KPHS_37920

3. Butanoyl-CoA:(acceptor) 2,3-oxidoreductase (MNXR410_i), EC 1.3.1.44, 1.3.8.1, 1.3.99.2
   H(+) + NADH(2-) + crotonoyl-CoA(4-) <-> butanoyl-CoA + NAD(+)  (intracellular)
   Genes: KPHS_09610

4. Acetyl-CoA:acetyl-CoA C-acetyltransferase (MNXR341_i), EC 2.3.1.16, 2.3.1.9
   CoA + acetoacetyl-CoA(4-) <-> 2 acetyl-CoA(4-)  (intracellular)
   Genes: KPHS_26340 or KPHS_43350

5. 2-Oxoadipate:lipoamde 2-oxidoreductase(decarboxylating and acceptor-succinylating) (MNXR48472_i), EC 1.2.4.2
   2 H(+) + 2-oxoadipate(2-) + Enzyme N6-(lipoyl)lysine <-> CO(2) + [Dihydrolipoyllysine-residue succinyltransferase] S-glutaryldihydrolipoyllysine  (intracellular)
   Genes: KPHS_15690

6. Glutaryl-CoA:dihydrolipoamide S-succinyltransferase (MNXR15077_i), EC 2.3.1.61
   dihydrolipoylprotein + glutaryl-CoA(5-) <-> CoA + [Dihydrolipoyllysine-residue succinyltransferase] S-glutaryldihydrolipoyllysine  (intracellular)
   Genes: KPHS_15700

7. L-lysine carboxy-lyase (cadaverine-forming) (MNXR3346_i), EC 4.1.1.18
   H(+) + L-lysinium(1+) <-> CO(2) + cadaverine  (intracellular)
   Genes: KPHS_09330 or KPHS_13090